A KEGG organism pathway
Organism: Streptomyces genisteinicus (Prokaryotes > Bacteria > Actinomycetota > Streptomyces)
Projected from a reference pathway through KEGG orthologs, so not all of it need apply to this organism.

## Reaction sequence 1
1. Sulfate => Adenylyl sulfate. ATP + Sulfate <=> Diphosphate + Adenylyl sulfate (R00529, EC 2.7.7.4). Catalysed by sulfate adenylyltransferase subunit 1: IAG43_26270, IAG43_33630; sulfate adenylyltransferase subunit 2: cysD (IAG43_26275), cysD (IAG43_33625).
2. Adenylyl sulfate => 3'-Phosphoadenylyl sulfate. ATP + Adenylyl sulfate <=> ADP + 3'-Phosphoadenylyl sulfate (R00509, EC 2.7.1.25). Catalysed by adenylylsulfate kinase: cysC (IAG43_26280), cysC (IAG43_33620).
3. 3'-Phosphoadenylyl sulfate => Sulfite. Thioredoxin + 3'-Phosphoadenylyl sulfate <=> Thioredoxin disulfide + Sulfite + Adenosine 3',5'-bisphosphate (R02021, EC 1.8.4.8). Catalysed by phosphoadenosine phosphosulfate reductase: IAG43_26285.
4. Sulfite => Hydrogen sulfide. Hydrogen sulfide + 6 Oxidized ferredoxin + 3 H2O <=> Sulfite + 6 Reduced ferredoxin + 6 H+ (R00859, EC 1.8.7.1). Catalysed by sulfite reductase (ferredoxin): IAG43_26295.

## Further reactions
Hydrogen sulfide => L-Cysteine. O-Acetyl-L-serine + Hydrogen sulfide <=> L-Cysteine + Acetate (R00897, EC 2.5.1.47). Catalysed by cysteine synthase: IAG43_03165.

## Other genes on the map
IAG43_19140: DoxX family protein [K16937; EC 1.8.5.2]

The pathway described above: Sulfur cycle - Streptomyces genisteinicus
KEGG pathway sgj01320
Class: Pathway map

## Modules complete in this genome
Assimilatory sulfate reduction, sulfate => H2S (M00176)
